One subsystem of SNB_19_Zielinski_2017_core (PhysiCelldFBA/dfba_sbml_models), a genome-scale metabolic model of Homo sapiens: 38 reactions and 52 genes.
The model file names no subsystems; reactions are grouped by the subsystem or pathway that their identifiers have in BiGG, VMH, KEGG or MetaCyc, so a group may be only a fragment of its pathway.

- L-Alanine [extracellular space] + H+ [extracellular space] <=> L-Alanine [cytosol] + H+ [cytosol]. L-alanine reversible transport via proton symport, encoded by SLC36A1.
- L-Arginine [extracellular space] + Sodium [extracellular space] <=> L-Arginine [cytosol] + Sodium [cytosol]. L-arginine transport in via sodium symport, encoded by SLC6A14.
- L-Asparagine [extracellular space] + Sodium [extracellular space] <=> L-Asparagine [cytosol] + Sodium [cytosol]. L-asparagine transport in via sodium symport, encoded by SLC6A14 or SLC38A4 or SLC38A2 or SLC38A1.
- Choline [extracellular space] + Sodium [extracellular space] <=> Choline [cytosol] + Sodium [cytosol]. choline, sodium cotransport, encoded by SLC5A7.
- Citrate [extracellular space] + 2 Sodium [extracellular space] <=> Citrate [cytosol] + 2 Sodium [cytosol]. citrate transport via sodium symport, encoded by SLC13A2.
- CO2 [extracellular space] <=> CO2 [cytosol]. CO2 transporter via diffusion, no gene assigned.
- L-Glutamine [extracellular space] + Sodium [extracellular space] => L-Glutamine [cytosol] + Sodium [cytosol]. L-glutamine reversible transport via sodium symport, encoded by SLC6A14 or SLC38A4 or SLC38A2 or SLC38A1.
- Glycine [extracellular space] + H+ [extracellular space] <=> Glycine [cytosol] + H+ [cytosol]. glycine reversible transport via proton symport, encoded by SLC36A1.
- Glycine [extracellular space] + Sodium [extracellular space] => Glycine [cytosol] + Sodium [cytosol]. glycine transport via sodium symport, encoded by SLC6A14 or SLC38A4 or SLC38A2 or SLC38A1.
- H2O [extracellular space] <=> H2O [cytosol]. H2O transport via diffusion, encoded by SLC5A1.
- L-Isoleucine [extracellular space] + Sodium [extracellular space] => L-Isoleucine [cytosol] + Sodium [cytosol]. L-isoleucine transport in via sodium symport, encoded by SLC6A14.
- H+ [extracellular space] + L-Lactate [extracellular space] <=> H+ [cytosol] + L-Lactate [cytosol]. L-lactate reversible transport via proton symport, encoded by SLC16A1 or SLC16A7 or SLC16A8 or SLC16A3.
- L-Leucine [extracellular space] + Sodium [extracellular space] => L-Leucine [cytosol] + Sodium [cytosol]. L-leucine transport in via sodium symport, encoded by SLC6A14 or SLC3A2 or SLC38A4 or SLC38A1 or SLC7A1 or SLC7A2 or SLC7A3.
- L-Lysine [extracellular space] + Sodium [extracellular space] => L-Lysine [cytosol] + Sodium [cytosol]. L-lysine transport in via sodium symport, encoded by SLC6A14 or SLC22A5.
- Sodium [extracellular space] => Sodium [cytosol]. sodium transport (uniport), encoded by SLC5A3 or SLC5A5 or SLC5A1.
- Sodium [cytosol] + H+ [extracellular space] <=> H+ [cytosol] + Sodium [extracellular space]. sodium proton antiporter (H:NA is 1:1), encoded by SLC9A2 or SLC9A3 or SLC9A4 or SLC9A5 or SLC9A1.
- 2 Chloride [extracellular space] + Sodium [extracellular space] + Ammonium [extracellular space] <=> 2 Chloride [cytosol] + Sodium [cytosol] + Ammonium [cytosol]. Na+-K+-Cl- cotransport (NH4+), encoded by SLC12A1 or SLC12A2.
- Chloride [extracellular space] + potassium [extracellular space] <=> Chloride [cytosol] + potassium [cytosol]. K+-Cl- cotransport, encoded by SLC12A5 or SLC12A4 or SLC12A6 or SLC12A7.
- 2 Chloride [extracellular space] + potassium [extracellular space] + Sodium [extracellular space] <=> 2 Chloride [cytosol] + potassium [cytosol] + Sodium [cytosol]. Na+-K+-Cl- cotransport, encoded by SLC12A1 or SLC12A2.
- potassium [cytosol] + L-Aspartate [extracellular space] + H+ [extracellular space] + 3 Sodium [extracellular space] => L-Aspartate [cytosol] + H+ [cytosol] + 3 Sodium [cytosol] + potassium [extracellular space]. L-aspartate transport via Na, H symport and K antiport, encoded by SLC1A1 or SLC1A2 or SLC1A3 or SLC1A6 or SLC1A7.
- L-Aspartate [cytosol] => L-Aspartate [extracellular space]. Diffusion of aspartate into blood, no gene assigned.
- ATP [cytosol] + H2O [cytosol] + Sodium [cytosol] + potassium [extracellular space] => ADP [cytosol] + H+ [cytosol] + potassium [cytosol] + Phosphate [cytosol] + Sodium [extracellular space]. Na+/K+ exchanging ATPase (EC 3.6.3.9), encoded by (ATP1B1 and ATP1A3) or (ATP1A2 and ATP1B4) or (ATP1B3 and ATP1A1) or (ATP1B1 and ATP1A4) or (ATP1B2 and ATP1A3) or (ATP1B2 and ATP1A1) or (ATP1B2 and ATP1A2) or (ATP1B1 and ATP1A1) or (ATP1B4 and ATP1A1) or (ATP1A4 and ATP1B4) or (ATP1B1 and ATP1A2).
- potassium [cytosol] + L-Glutamate [extracellular space] + H+ [extracellular space] + 3 Sodium [extracellular space] => L-Glutamate [cytosol] + H+ [cytosol] + 3 Sodium [cytosol] + potassium [extracellular space]. Glutamate transport via Na, H symport and K antiport, encoded by SLC1A1 or SLC1A2 or SLC1A3 or SLC1A6 or SLC1A7.
- ATP [cytosol] + L-Glutamate [cytosol] + H2O [cytosol] => ADP [cytosol] + H+ [cytosol] + Phosphate [cytosol] + L-Glutamate [extracellular space]. L-glutamate secretion via secretory vesicle (ATP driven) (EC 3.6.3.21), encoded by SLC17A6 or SLC17A7 or SLC17A8.
- O2 [extracellular space] <=> O2 [cytosol]. o2 transport (diffusion), no gene assigned.
- Sodium [extracellular space] + L-Phenylalanine [extracellular space] => Sodium [cytosol] + L-Phenylalanine [cytosol]. L-phenylalanine transport in via sodium symport, encoded by SLC6A14 or SLC38A4 or SLC38A2 or SLC38A1 or SLC7A1 or SLC7A2 or SLC7A3.
- 2 H+ [cytosol] + Phosphate [cytosol] <=> 2 H+ [mitochondrion] + Phosphate [mitochondrion]. phosphate mitochondrial transport via proton symport, no gene assigned.
- 1.5 Sodium [extracellular space] + Phosphate [extracellular space] <=> 1.5 Sodium [cytosol] + Phosphate [cytosol]. phosphate transport in/out via Na+ symporter, encoded by SLC20A1 or SLC20A2.
- H+ [extracellular space] + L-Proline [extracellular space] <=> H+ [cytosol] + L-Proline [cytosol]. L-proline reversible transport via proton symport, encoded by SLC36A1.
- Sodium [extracellular space] + L-Proline [extracellular space] => Sodium [cytosol] + L-Proline [cytosol]. Na+/Proline-L symporter, encoded by SLC38A4 or SLC38A2 or SLC38A1.
- Sodium [extracellular space] + L-Serine [extracellular space] <=> Sodium [cytosol] + L-Serine [cytosol]. L-serine via sodium symport, encoded by SLC6A14 or SLC38A4 or SLC38A2 or SLC38A1.
- Sodium [extracellular space] + L-Threonine [extracellular space] => Sodium [cytosol] + L-Threonine [cytosol]. L-threonine  via sodium symport, encoded by SLC6A14 or SLC38A2 or SLC38A1.
- Sodium [extracellular space] + L-Tryptophan [extracellular space] => Sodium [cytosol] + L-Tryptophan [cytosol]. L-tryptophan transport in via sodium symport, encoded by SLC6A14.
- Sodium [extracellular space] + L-Tyrosine [extracellular space] => Sodium [cytosol] + L-Tyrosine [cytosol]. L-tyrosine transport in via sodium symport, encoded by SLC6A14.
- Urea [extracellular space] <=> Urea [cytosol]. Urea transport via facilitate diffusion, encoded by SLC14A1 or SLC14A2 or SLC5A5 or SLC5A1.
- Sodium [extracellular space] + L-Valine [extracellular space] => Sodium [cytosol] + L-Valine [cytosol]. L-valine transport in via sodium symport, encoded by SLC6A14.
- Bicarbonate [cytosol] + 2 Chloride [extracellular space] => 2 Chloride [cytosol] + Bicarbonate [extracellular space]. chloride transport via bicarbonate countertransport (2:1), encoded by SLC26A6 or SLC26A6 or SLC26A6.
- Bicarbonate [extracellular space] + Sodium [extracellular space] <=> Bicarbonate [cytosol] + Sodium [cytosol]. bicarbonate transport (Na/HCO3 cotransport), encoded by SLC4A7.

Genes: SLC36A1, SLC6A14, SLC38A4, SLC38A2, SLC38A1, SLC1A1, SLC1A2, SLC1A3, SLC1A6, SLC1A7, SLC5A7, SLC13A2, SLC26A6, SLC17A6, SLC17A7, SLC17A8, SLC5A1, SLC4A7, SLC12A5, SLC12A4, SLC12A6, SLC12A7, SLC16A1, SLC16A7, SLC16A8, SLC16A3, SLC3A2, SLC7A1, SLC7A2, SLC7A3, SLC22A5, SLC5A3, SLC5A5, SLC9A2, SLC9A3, SLC9A4, SLC9A5, SLC9A1, SLC12A1, SLC12A2, ATP1B1, ATP1A3, ATP1A2, ATP1B4, ATP1B3, ATP1A1, ATP1A4, ATP1B2, SLC20A1, SLC20A2, SLC14A1, SLC14A2

Subsystem: Transport, extracellular